Methylglyoxal Metabolism in Escherichia coli (genome 562.50417)
Subsystem of BiGGr 562_50417, a genome-scale metabolic model of Escherichia coli (genome 562.50417). It holds 9 reactions and 10 genes.
The model file names no subsystems; reactions are grouped by the subsystem or pathway that their identifiers have in BiGG, VMH, KEGG or MetaCyc, so a group may be only a fragment of its pathway.

reaction | equation | compartment | EC | gene rule | PMID
MGSA: methylglyoxal synthase | glycerone phosphate(2-) → methylglyoxal + phosphate | cytosol | 4.2.3.3 | IFLNKPJJ_02822 | -
LGTHL: lactoylglutathione lyase | glutathionate(1-) + methylglyoxal → (R)-S-lactoylglutathionate(1-) | cytosol | 4.4.1.5 | IFLNKPJJ_02168 | -
GLYOX: hydroxyacylglutathione hydrolase | H2O + (R)-S-lactoylglutathionate(1-) → glutathionate(1-) + hydron + (R)-lactate | cytosol | 3.1.2.6 | IFLNKPJJ_03574 | -
ALR2: aldose reductase (methylglyoxal) | hydron + methylglyoxal + NADPH(4-) → hydroxyacetone + NADP(3-) | cytosol | 1.1.1, 1.1.1.- | IFLNKPJJ_00778 or IFLNKPJJ_03580 or IFLNKPJJ_02044 or IFLNKPJJ_00787 | -
LALDO3: L-Lactaldehyde:NADP+ 1-oxidoreductase | hydron + methylglyoxal + NADPH(4-) → (S)-lactaldehyde + NADP(3-) | cytosol | 1.1.1.283, 1.2.1.49 | - | -
LALDO2x: D-Lactaldehyde:NAD+ 1-oxidoreductase | hydron + methylglyoxal + NADH(2-) → (R)-lactaldehyde + NAD(1-) | cytosol | 1.1.1.78, 1.1.1.79 | IFLNKPJJ_04343 | -
ALR2x: aldose reductase (methylglyoxal) (nadh) | hydron + methylglyoxal + NADH(2-) → hydroxyacetone + NAD(1-) | cytosol | - | GAP | -
GLYOX3: glyoxalase III | H2O + methylglyoxal → hydron + (R)-lactate | cytosol | 4.2.1.130 | IFLNKPJJ_01867 | -
AACTOOR: Aminoacetone:oxygen oxidoreductase(deaminating)(flavin-containing) | ammonioacetone + H2O + dioxygen → hydrogen peroxide + methylglyoxal + ammonium | cytosol | 1.4.3.21, 1.4.3.4, 1.4.3.6 | - | -

Genes: IFLNKPJJ_02822, IFLNKPJJ_02168, IFLNKPJJ_01867, IFLNKPJJ_03574, IFLNKPJJ_00778, IFLNKPJJ_03580, IFLNKPJJ_02044, IFLNKPJJ_00787, IFLNKPJJ_04343, GAP